One subsystem of Generated by homology with MetaCyc database (JunGeng/Microbiota-D3), a genome-scale metabolic model of Parabacteroides merdae ATCC 43184: 5 reactions and 5 genes.

1. UDP-N-acetylglucosamine acyltransferase, EC 2.3.1.129
   HMA + UDP-N-acetyl-alpha-D-glucosamine => Acyl carrier protein + UDP-3-O-[(3R)-3-hydroxymyristoyl]-N-acetyl-alpha-D-glucosamine  (system)
   Genes: lpxA or lpxA

2. UDP-3-O-acyl-N-acetylglucosamine deacetylase, EC 3.5.1.108
   UDP-3-O-[(3R)-3-hydroxymyristoyl]-N-acetyl-alpha-D-glucosamine + H2O => acetate + UDP-3-O-(3-hydroxymyristoyl)-alpha-D-glucosamine  (system)
   Genes: DY317_RS14890

3. UDP-3-O-(3-hydroxymyristoyl)glucosamine N-acyltransferase, EC 2.3.1.191
   HMA + UDP-3-O-(3-hydroxymyristoyl)-alpha-D-glucosamine => Acyl carrier protein + UDP-2-N,3-O-bis[(3R)-3-hydroxytetradecanoyl]-alpha-D-glucosamine + H+  (system)
   Genes: lpxD

4. lipid A disaccharide synthase, EC 2.4.1.182
   lipid X + UDP-2-N,3-O-bis[(3R)-3-hydroxytetradecanoyl]-alpha-D-glucosamine => lipid A disaccharide (E. coli) + H+ + UDP  (system)
   Genes: lpxB

5. tetraacyldisaccharide 4'-kinase, EC 2.7.1.130
   ATP + lipid A disaccharide (E. coli) => ADP + lipid IVA + H+  (system)
   Genes: lpxK

Genes: lpxA, lpxD, DY317_RS14890, lpxK, lpxB

Subsystem: lipid IVA biosynthesis